C5-Branched dibasic acid metabolism - Streptomyces sp. Go-475
KEGG pathway stpg00660
Organism: Streptomyces sp. Go-475 (Prokaryotes > Bacteria > Actinomycetota > Streptomyces)
Genes are placed on KEGG's reference pathway by orthology. The organism may not use every step.
Only part of this genome's gene assignments is listed here.
Class: Metabolism > Carbohydrate metabolism

## Reactions
* (R)-2-Methylmalate <=> 2-Methylmaleate. (R)-2-Methylmalate <=> 2-Methylmaleate + H2O (R03896, EC 4.2.1.35). Catalysed by 3-isopropylmalate/(R)-2-methylmalate dehydratase small subunit: leuD (C1703_28170).
* 2-Methylmaleate <=> D-erythro-3-Methylmalate. 2-Methylmaleate + H2O <=> D-erythro-3-Methylmalate (R03898, EC 4.2.1.35). Catalysed by 3-isopropylmalate/(R)-2-methylmalate dehydratase small subunit: leuD.
* D-erythro-3-Methylmalate <=> 2-Oxobutanoate. 2-Oxobutanoate + CO2 + NADH + H+ <=> D-erythro-3-Methylmalate + NAD+ (R00994, EC 1.1.1.85). Catalysed by 3-isopropylmalate dehydrogenase: leuB (C1703_27950).
* Pyruvate => (S)-2-Acetolactate. (S)-2-Acetolactate + CO2 <=> 2 Pyruvate (R00226, EC 2.2.1.6). Catalysed by acetolactate synthase I/III small subunit: ilvH (C1703_27865).
* Itaconate <=> Itaconyl-CoA. ATP + Itaconate + CoA <=> ADP + Orthophosphate + Itaconyl-CoA (R02404, EC 6.2.1.5). Catalysed by succinyl-CoA synthetase alpha subunit: sucD1 (C1703_24080), sucD2 (C1703_33445); succinyl-CoA synthetase beta subunit: sucC1 (C1703_24075), sucC2 (C1703_33440).
